One subsystem of MGYG000313469.gff (ParkinsonLab/ChickenGIT_modeling), a genome-scale metabolic model of an organism or community that the file does not name: 11 reactions and 6 genes.

1. hydrogen-carbonate:L-glutamine amido-ligase (ADP-forming, carbamate-phosphorylating), EC 6.3.5.5, 2.7.2.9
   H2O + 2 ATP + L-Glutamine + H2CO3 -> 2 ADP + Phosphate + 2 H+ + Carbamoylphosphate + L-Glutamate  (cytosol)
   Genes: MGYG000313469_9_14168_15214 and MGYG000313469_9_15228_18413

2. Carbamoyl-phosphate:L-aspartate carbamoyltransferase, EC 2.1.3.2
   Carbamoylphosphate + L-Aspartate <-> Phosphate + H+ + N-Carbamoyl-L-aspartate  (cytosol)

3. (S)-Dihydroorotate amidohydrolase, EC 3.5.2.3
   H2O + S-Dihydroorotate <-> H+ + N-Carbamoyl-L-aspartate  (cytosol)
   Genes: MGYG000313469_19_23720_24979

4. rxn07456, EC 6.3.5.5, 2.7.2.9
   2 ATP + NH3 + H2CO3 -> 2 ADP + Phosphate + 2 H+ + Carbamoylphosphate  (cytosol)
   Genes: MGYG000313469_9_14168_15214 and MGYG000313469_9_15228_18413

5. (S)-dihydroorotate:quinone oxidoreductase, EC 1.3.98.1, 1.3.3.1
   S-Dihydroorotate + Ubiquinone-8 -> Orotate + Ubiquinol-8  (cytosol)

6. Orotidine-5'-phosphate:diphosphate phospho-alpha-D-ribosyl-transferase, EC 2.4.2.10
   PRPP + Orotate -> H+ + PPi + Orotidylic acid  (cytosol)
   Genes: MGYG000313469_19_27799_28359

7. orotidine-5'-phosphate carboxy-lyase (UMP-forming), EC 4.1.1.23
   H+ + Orotidylic acid -> CO2 + UMP  (cytosol)
   Genes: MGYG000313469_19_25145_25960

8. dihydroorotic acid (menaquinone-8), EC 1.3.98.1, 1.3.3.1
   S-Dihydroorotate + Menaquinone 8 -> Orotate + Menaquinol 8  (cytosol)
   Genes: MGYG000313469_19_26836_27741

9. 5-fluorouridine monophosphate:diphosphate phospho-alpha-D-ribosyl-transferase, EC 2.4.2.10
   PRPP + 5-FU -> PPi + 5-Fluorouridine monophosphate  (cytosol)
   Genes: MGYG000313469_19_27799_28359

10. Fumarate dependent DHORD, EC 1.3.98.1, 1.3.3.1
   Fumarate + S-Dihydroorotate -> Orotate + Succinate  (cytosol)
   Genes: MGYG000313469_19_26836_27741

11. Dihydroorotate dehydrogenase, EC 1.3.98.1, 1.3.3.1
   O2 + S-Dihydroorotate -> H2O2 + Orotate  (cytosol)
   Genes: MGYG000313469_19_26836_27741

Subsystem: UMP biosynthesis II